One subsystem of AGORA2 Salmonella enterica subsp enterica serovar Enteritidis str CDC 2010K 1729, a genome-scale metabolic model of Salmonella enterica subsp enterica serovar Enteritidis str CDC 2010K 1729, version 2.01: 11 reactions and 2 genes.

1. 5-aminosalicylic acid acetylation
   5-Aminosalicylic Acid (Mesalamine) + Acetyl-CoA → N-Acetyl-5-Aminosalicylic Acid + CoA  (cytosol)
   Genes: 885383.3.2387_48.peg

2. Chloramphenicol Microbiota nitroreduction, periplasmatic
   Chloramphenicol [periplasm] + H+ [cytosol] + NADPH [cytosol] ⇌ H2O [cytosol] + NADP+ [cytosol] + Nitrosochloramphenicol [periplasm]

3. Cytochrome Cbb3 oxidase (Ubiquinol), periplasmatic
   4 H+ [cytosol] + 0.5 O2 [cytosol] + Ubiquinol-8 [cytosol] → H2O [cytosol] + 4 H+ [periplasm] + Ubiquinone-8 [cytosol]

4. Clonazepam Microbiota nitroreduction, periplasmatic
   Clonazepam [periplasm] + 3 H+ [cytosol] + 3 NADPH [cytosol] ⇌ 7-Aminoclonazepam [periplasm] + 2 H2O [cytosol] + 3 NADP+ [cytosol]

5. Cytosine Deaminase (5-Fluorocytosine)
   5-Fluorocytosine + H2O + H+ → 5-Fluorouracil + Ammonium  (cytosol)
   Genes: 885383.3.4739.peg

6. H+/K+ Gastric/Non-Gastric P-ATPase And ABC ATPase, periplasmatic, EC 3.6.3.10, 3.6.3.12
   ATP [cytosol] + H2O [cytosol] + potassium [periplasm] → ADP [cytosol] + H+ [periplasm] + potassium [cytosol] + phosphate [cytosol]

7. 5-aminosalicylic acid acetylation
   Acetyl-CoA + Isoniazid ⇌ N-Acetylisoniazid + CoA  (cytosol)
   Genes: 885383.3.2387_48.peg

8. Nitrazepam Microbiota nitroreduction, periplasmatic
   3 H+ [periplasm] + 3 NADPH [cytosol] + Nitrazepam, Benzalin, Neozepam [periplasm] ⇌ 7-Amino Nitrozepam [periplasm] + 2 H2O [periplasm] + 3 NADP+ [cytosol]

9. Selenate reductase (2-demethylmenaquinone), periplasmatic
   2-Demethylmenaquinol 8 [cytosol] + selenate [periplasm] → 2-Demethylmenaquinone 8 [cytosol] + H2O [periplasm] + selenite [periplasm]

10. Selenate reductase (Menaquinol), periplasmatic
   Menaquinol 8 [cytosol] + selenate [periplasm] → H2O [periplasm] + Menaquinone 8 [cytosol] + selenite [periplasm]

11. NAD(P) transhydrogenase, periplasmatic, EC 1.6.1.1
   2 H+ [periplasm] + NADH [cytosol] + NADP+ [cytosol] → 2 H+ [cytosol] + NAD+ [cytosol] + NADPH [cytosol]

Genes: 885383.3.2387_48.peg, 885383.3.4739.peg

Subsystem: Drug metabolism